De Novo Triacylglycerol Biosynthesis TG(16:1(9Z)/24:1(15Z)/18:2(9Z,12Z)) (PW137060)

Organism: Mus musculus
Category: Metabolic
Propagated by homology from PW022304

Reactions among these elements
1. Dihydroxyacetone phosphate + NADH => Glycerol 3-phosphate + NAD; catalysed by Glycerol-3-phosphate dehydrogenase [NAD(+)], cytoplasmic (Gpd1)
2. Palmitoleyl-CoA + Glycerol 3-phosphate => Coenzyme A + LysoPA(16:1(9Z)/0:0); catalysed by Glycerol-3-phosphate acyltransferase (Gpam), glycerol-3-phosphate acyltransferase
3. LysoPA(16:1(9Z)/0:0) + Nervonoyl-CoA => Coenzyme A + PA(16:1(9Z)/24:1(15Z)); catalysed by 1-Acyl-sn-glycerol-3-phosphate acyltransferase (Agpat2)
4. PA(16:1(9Z)/24:1(15Z)) + Water => DG(16:1(9Z)/24:1(15Z)/0:0) + Phosphate; catalysed by Phosphatidate phosphatase (Lpin1)
5. DG(16:1(9Z)/24:1(15Z)/0:0) + Linoleoyl-CoA => TG(16:1(9Z)/24:1(15Z)/18:2(9Z,12Z)) + Coenzyme A; catalysed by Diacylglycerol O-acyltransferase

Proteins
Glycerol-3-phosphate dehydrogenase [NAD(+)], cytoplasmic (Gpd1, P13707); Glycerol-3-phosphate dehydrogenase [NAD(+)], cytoplasmic (Gpd1, Q5DTS5); Glycerol-3-phosphate acyltransferase; 1-acyl-sn-glycerol-3-phosphate acyltransferase

Genes in the diagram
Gpam, Agpat1, Lpin1, Dgat1

Metabolites
Coenzyme A; DG(16:1(9Z)/24:1(15Z)/0:0); Dihydroxyacetone phosphate; Glycerol 3-phosphate; Hydrogen Ion; Linoleoyl-CoA; LysoPA(16:1(9Z)/0:0); NAD; NADH; Nervonoyl-CoA; PA(16:1(9Z)/24:1(15Z)); Palmitoleyl-CoA; Phosphate; TG(16:1(9Z)/24:1(15Z)/18:2(9Z,12Z)); Water

Description
A triglyceride (TG, triacylglycerol, TAG, or triacylglyceride) is an ester derived from glycerol and three fatty acids. Triglycerides are the main constituents of body fat in humans and other animals, as well as vegetable fat. They are also present in the blood to enable the bidirectional transference of adipose fat and blood glucose from the liver, and are a major component of human skin oils. (Wikipedia) De novo biosynthesis of triglycerides is also known as the phosphatidic acid pathway, and it is mainly associated with the liver and adipose tissue. All membrane-localized enzymes are coloured dark green in the image. First, dihydroxyacetone phosphate (or glycerone phosphate) from glycolysis is used by the cytosolic enzyme glycerol-3-phosphate dehydrogenase [NAD(+)] to synthesize sn-glycerol 3-phosphate. Second, the mitochondrial outer membrane enzyme glycerol-3-phosphate acyltransferase esterifies an acyl-group to the sn-1 position of sn-glycerol 3-phosphate to form 1-acyl-sn-glycerol 3-phosphate (lysophosphatidic acid or LPA). The next three steps are localized to the endoplasmic reticulum membrane. The enzyme 1-acyl-sn-glycerol-3-phosphate acyltransferase converts LPA into phosphatidic acid (1,2-diacyl-sn-glycerol 3-phosphate) by esterifying an acyl-group to the sn-2 position of the glycerol backbone. Next, magnesium-dependent phosphatidate phosphatase catalyzes the conversion of phosphatidic acid into diacylglycerol. Last, the enzyme diacylglycerol O-acyltransferase synthesizes triacylglycerol from diacylglycerol and a fatty acyl-CoA.